A KEGG organism pathway
Organism: Diabrotica virgifera virgifera (western corn rootworm) (Eukaryotes > Animals > Insects > Coleoptera) (part 5 of 9)
Genes are placed on KEGG's reference pathway by orthology. The organism may not use every step.

Reaction sequence 78 (genes listed for only part of it)
1. Phosphatidate <=> CDP-diacylglycerol. CTP + Phosphatidate <=> Diphosphate + CDP-diacylglycerol (R01799, EC 2.7.7.41). Catalysed by phosphatidate cytidylyltransferase: 114337361, Gr83 (114345870).
2. CDP-diacylglycerol <=> Phosphatidylserine. Reaction R01800. No gene is listed for this step.
3. Phosphatidylserine <=> Phosphatidylethanolamine. Phosphatidylserine <=> Phosphatidylethanolamine + CO2 (R02055, EC 4.1.1.65). Catalysed by phosphatidylserine decarboxylase: 126886480.

Further reactions
- (25R)-3alpha,7alpha,12alpha-Trihydroxy-5beta-cholestan-26-oyl-CoA <=> (25S)-3alpha,7alpha,12alpha-Trihydroxy-5beta-cholestan-26-oyl-CoA (R08734, EC 5.1.99.4). Catalysed by alpha-methylacyl-CoA racemase: 114335967.
- (25R)-3alpha,7alpha-Dihydroxy-5beta-cholestanoyl-CoA <=> (25S)-3alpha,7alpha-Dihydroxy-5beta-cholestanoyl-CoA (R08739, EC 5.1.99.4). Catalysed by alpha-methylacyl-CoA racemase: 114335967.
- Delta7-Avenasterol <=> 5-Dehydroavenasterol. Delta7-Avenasterol + 2 Ferrocytochrome b5 + Oxygen + 2 H+ <=> 5-Dehydroavenasterol + 2 Ferricytochrome b5 + 2 H2O (R07486, EC 1.14.19.20). Catalysed by Delta7-sterol 5-desaturase: 126885299.
- Isofucosterol <=> beta-Sitosterol. Isofucosterol + NADPH + H+ <=> beta-Sitosterol + NADP+ (R07488, EC 1.3.1.-). Catalysed by Delta24-sterol reductase: 114325123, 114337075.
- Episterol <=> 5-Dehydroepisterol. Episterol + 2 Ferrocytochrome b5 + Oxygen + 2 H+ <=> 5-Dehydroepisterol + 2 Ferricytochrome b5 + 2 H2O (R07491, EC 1.14.19.20). Catalysed by Delta7-sterol 5-desaturase: 126885299.
- 24-Methylenecholesterol <=> Campesterol. 24-Methylenecholesterol + NADPH + H+ <=> Campesterol + NADP+ (R07493, EC 1.3.1.-). Catalysed by Delta24-sterol reductase: 114325123, 114337075.
- (3S)-Citramalyl-CoA <=> Acetyl-CoA + Pyruvate (R00237, EC 4.1.3.25). Catalysed by (S)-citramalyl-CoA lyase: 114327366.
- 4,4-Dimethyl-5alpha-cholesta-8,14,24-trien-3beta-ol <=> 14-Demethyllanosterol. 14-Demethyllanosterol + NADP+ <=> 4,4-Dimethyl-5alpha-cholesta-8,14,24-trien-3beta-ol + NADPH + H+ (R05639, EC 1.3.1.70). Catalysed by Delta14-sterol reductase (lamin-B receptor): LBR (114335732).
- Zymosterol <=> 5alpha-Cholest-8-en-3beta-ol. Zymosterol + NADPH + H+ <=> 5alpha-Cholest-8-en-3beta-ol + NADP+ (R07498, EC 1.3.1.72). Catalysed by Delta24-sterol reductase: 114325123, 114337075.
- Lathosterol <=> 7-Dehydrocholesterol. Lathosterol + 2 Ferrocytochrome b5 + Oxygen + 2 H+ <=> 7-Dehydrocholesterol + 2 Ferricytochrome b5 + 2 H2O (R07215, EC 1.14.19.20). Catalysed by Delta7-sterol 5-desaturase: 126885299.
- OPC8-CoA <=> trans-2-Enoyl-OPC8-CoA. OPC8-CoA + FAD <=> trans-2-Enoyl-OPC8-CoA + FADH2 (R07888, EC 1.3.3.6). Catalysed by acyl-CoA oxidase: 114326498, 114328776, 114328777, ACOX1.
- OPC6-CoA <=> trans-2-Enoyl-OPC6-CoA. OPC6-CoA + FAD <=> trans-2-Enoyl-OPC6-CoA + FADH2 (R07892, EC 1.3.3.6). Catalysed by acyl-CoA oxidase: 114326498, 114328776, 114328777, ACOX1.
- OPC4-CoA <=> trans-2-Enoyl-OPC4-CoA. OPC4-CoA + FAD <=> trans-2-Enoyl-OPC4-CoA + FADH2 (R07896, EC 1.3.3.6). Catalysed by acyl-CoA oxidase: 114326498, 114328776, 114328777, ACOX1.
- 4-Coumarate <=> p-Coumaroyl-CoA. ATP + 4-Coumarate + CoA <=> AMP + Diphosphate + p-Coumaroyl-CoA (R01616, EC 6.2.1.12). Catalysed by 4-coumarate--CoA ligase: 114336452, 114336561, 114336691, 114339308, 114340025, 126881961, 126884185, 126886415, 126891863, 126892159, 126892160, 126892161, 126892162, 126892163.
- Pyruvate <=> Oxaloacetate. ATP + Pyruvate + HCO3- <=> ADP + Orthophosphate + Oxaloacetate (R00344, EC 6.4.1.1). Catalysed by pyruvate carboxylase: 114326335.
- Citrate <=> Acetyl-CoA. ATP + Citrate + CoA <=> ADP + Orthophosphate + Acetyl-CoA + Oxaloacetate (R00352, EC 2.3.3.8). Catalysed by ATP citrate (pro-S)-lyase: 114327471.
- 2-Oxoglutarate <=> L-Glutamate. L-Glutamate + NADP+ + H2O <=> 2-Oxoglutarate + Ammonia + NADPH + H+ (R00248, EC 1.4.1.3). Catalysed by glutamate dehydrogenase (NAD(P)+): 114330259, 126889420.
- D-Erythrose 4-phosphate + Glycerone phosphate <=> Sedoheptulose 1,7-bisphosphate. Sedoheptulose 1,7-bisphosphate <=> Glycerone phosphate + D-Erythrose 4-phosphate (R01829, EC 4.1.2.13). Catalysed by fructose-bisphosphate aldolase, class I: 126886690, 126888345.
- 3-Methyl-2-oxobutanoic acid <=> L-Valine. L-Valine + 2-Oxoglutarate <=> 3-Methyl-2-oxobutanoic acid + L-Glutamate (R01214, EC 2.6.1.42). Catalysed by branched-chain amino acid aminotransferase: Bcat.
- (S)-3-Methyl-2-oxopentanoic acid <=> L-Isoleucine. L-Isoleucine + 2-Oxoglutarate <=> (S)-3-Methyl-2-oxopentanoic acid + L-Glutamate (R02199, EC 2.6.1.42). Catalysed by branched-chain amino acid aminotransferase: Bcat.
- Dolichyl phosphate D-mannose + [Protein]-L-serine <=> (Man)1 (Ser/Thr)1. Dolichyl phosphate D-mannose + [Protein]-L-serine <=> Dolichyl phosphate + G13027 (R07620, EC 2.4.1.109). Catalysed by dolichyl-phosphate-mannose-protein mannosyltransferase: twisted (126883255).
- (GalNAc)1 (GlcNAc)1 (Man)1 (Rib-ol)1 (P)2 (Ser/Thr)1 <=> (GalNAc)1 (GlcNAc)1 (Man)1 (Rib-ol)2 (P)3 (Ser/Thr)1. G13093 + CDP-ribitol <=> G13094 + CMP (R12295, EC 2.7.8.-). Catalysed by fukutin-related protein: 114328192.
- (GalNAc)1 (GlcNAc)1 (Man)1 (Rib-ol)2 (Xyl)1 (P)3 (Ser/Thr)1 <=> (GalNAc)1 (GlcA)1 (GlcNAc)1 (Man)1 (Rib-ol)2 (Xyl)1 (P)3 (Ser/Thr)1. G13095 + UDP-D-glucuronate <=> G13096 + UDP (R12296, EC 2.4.1.-). Catalysed by beta-1,4-glucuronyltransferase 1: 114329582.
- (GalNAc)1 (GlcA)1 (GlcNAc)1 (Man)1 (Rib-ol)2 (Xyl)1 (P)3 (Ser/Thr)1 <=> (GalNAc)1 (GlcA)1 (GlcNAc)1 (Man)1 (Rib-ol)2 (Xyl)2 (P)3 (Ser/Thr)1. G13096 + UDP-D-xylose <=> G13097 + UDP (R12297, EC 2.4.2.-). Catalysed by glycosyltransferase-like protein LARGE: 126885438.
- (GalNAc)1 (GlcA)1 (GlcNAc)1 (Man)1 (Rib-ol)2 (Xyl)2 (P)3 (Ser/Thr)1 <=> (GalNAc)1 (GlcA)2 (GlcNAc)1 (Man)1 (Rib-ol)2 (Xyl)2 (P)3 (Ser/Thr)1. G13097 + UDP-D-glucuronate <=> G13098 + UDP (R12298, EC 2.4.1.-). Catalysed by glycosyltransferase-like protein LARGE: 126885438.
- D-Glycerate <=> 2-Phospho-D-glycerate. D-Glycerate + ATP <=> 2-Phospho-D-glycerate + ADP (R08572, EC 2.7.1.165). Catalysed by glycerate 2-kinase: 114326255.
- L-Glutamate <=> L-Glutamyl-tRNA(Glu). tRNA(Glu) + L-Glutamate + ATP <=> L-Glutamyl-tRNA(Glu) + Diphosphate + AMP (R05578, EC 6.1.1.17). Catalysed by glutamyl-tRNA synthetase: GluRS-m (126887094); bifunctional glutamyl/prolyl-tRNA synthetase: 114329815.
- Malonyl-[acp] methyl ester <=> 3-Ketoglutaryl-[acp] methyl ester. Malonyl-[acp] methyl ester + Malonyl-[acyl-carrier protein] <=> 3-Ketoglutaryl-[acp] methyl ester + CO2 + Acyl-carrier protein (R10115, EC 2.3.1.179). Catalysed by 3-oxoacyl-[acyl-carrier-protein] synthase II: 114336384.
- Glutaryl-[acp] methyl ester <=> 3-Ketopimeloyl-[acp] methyl ester. Glutaryl-[acp] methyl ester + Malonyl-[acyl-carrier protein] <=> 3-Ketopimeloyl-[acp] methyl ester + CO2 + Acyl-carrier protein (R10119, EC 2.3.1.179). Catalysed by 3-oxoacyl-[acyl-carrier-protein] synthase II: 114336384.
- Uridine <=> alpha-D-Ribose 1-phosphate. Uridine + Orthophosphate <=> Uracil + alpha-D-Ribose 1-phosphate (R01876, EC 2.4.2.3). Catalysed by uridine phosphorylase: 114338064, 126884829, 126886292.
- Riboflavin <=> FMN. ATP + Riboflavin <=> ADP + FMN (R00549, EC 2.7.1.26). Catalysed by riboflavin kinase: 126886948, 126887248.
- FMN <=> FAD. ATP + FMN <=> Diphosphate + FAD (R00161, EC 2.7.7.2). Catalysed by FAD synthetase: 114326185, 114334227.
- 5-Methoxy-2-methyl-3-(all-trans-polyprenyl)benzene-1,4-diol <=> 3-Demethylubiquinol. 5-Methoxy-2-methyl-3-(all-trans-polyprenyl)benzene-1,4-diol + Reduced acceptor + Oxygen <=> 3-Demethylubiquinol + Acceptor + H2O (R12067, EC 1.14.99.60). Catalysed by 3-demethoxyubiquinol 3-hydroxylase: Coq7.
- L-Cystathionine <=> L-Homocysteine. L-Cystathionine + H2O <=> L-Homocysteine + Ammonia + Pyruvate (R01286, EC 4.4.1.13). Catalysed by kynurenine---oxoglutarate transaminase / cysteine-S-conjugate beta-lyase / glutamine---phenylpyruvate transaminase: 114324373, 114329352, 114330702, 126883451.
- Cob(II)yrinate a,c diamide <=> Adenosyl cobyrinate a,c diamide. 2 ATP + 2 Cob(II)yrinate a,c diamide + [Reduced NADPH---hemoprotein reductase] <=> 2 Triphosphate + 2 Adenosyl cobyrinate a,c diamide + [Oxidized NADPH---hemoprotein reductase] (R12184, EC 2.5.1.17). Catalysed by cob(I)alamin adenosyltransferase: 126883347.
- (GlcNAc)3 (Man)5 (Asn)1 <=> (GlcNAc)3 (Man)3 (Asn)1. G00013 + 2 H2O <=> G00014 + 2 alpha-D-Mannose (R05984, EC 3.2.1.114). Catalysed by alpha-mannosidase II: 126880396.
- (GlcNAc)3 (Man)3 (Asn)1 <=> (GlcNAc)4 (Man)3 (Asn)1. UDP-N-acetyl-D-glucosamine + G00014 <=> UDP + G00015 (R05985, EC 2.4.1.143). Catalysed by alpha-1,6-mannosyl-glycoprotein beta-1,2-N-acetylglucosaminyltransferase: 114343906, 126887627, 126887628.
- (GlcNAc)4 (Man)3 (Asn)1 <=> (GlcNAc)5 (Man)3 (Asn)1. UDP-N-acetyl-D-glucosamine + G00015 <=> UDP + G00019 (R05986, EC 2.4.1.144). Catalysed by beta-1,4-mannosyl-glycoprotein beta-1,4-N-acetylglucosaminyltransferase: 114349159.
- (GlcNAc)4 (Man)3 (Asn)1 <=> (GlcNAc)5 (Man)3 (Asn)1. UDP-N-acetyl-D-glucosamine + G00015 <=> UDP + G00020 (R05987, EC 2.4.1.145). Catalysed by alpha-1,3-mannosylglycoprotein beta-1,4-N-acetylglucosaminyltransferase A/B: Mgat4a (126889477).
- 5-Carboxy-2-pentenoyl-CoA <=> (3S)-3-Hydroxyadipyl-CoA. 5-Carboxy-2-pentenoyl-CoA + H2O <=> (3S)-3-Hydroxyadipyl-CoA (R06942, EC 4.2.1.17). Catalysed by enoyl-CoA hydratase: Echs1; enoyl-CoA hydratase / long-chain 3-hydroxyacyl-CoA dehydrogenase: Mtpalpha.
- (3S)-3-Hydroxyadipyl-CoA <=> 3-Oxoadipyl-CoA. (3S)-3-Hydroxyadipyl-CoA + NAD+ <=> 3-Oxoadipyl-CoA + NADH + H+ (R06941, EC 1.1.1.35). Catalysed by 3-hydroxyacyl-CoA dehydrogenase: 114330728, 126879232.
- D-Fructose 6-phosphate <=> D-Mannose 6-phosphate. D-Mannose 6-phosphate <=> D-Fructose 6-phosphate (R00772, EC 5.3.1.8). Catalysed by mannose-6-phosphate isomerase: Mpi (114335230).
- Oxaloacetate <=> L-Aspartate. L-Aspartate + 2-Oxoglutarate <=> Oxaloacetate + L-Glutamate (R00355, EC 2.6.1.1). Catalysed by aspartate aminotransferase, cytoplasmic: Got1; aspartate aminotransferase, mitochondrial: Got2, 126885189, 126885190.
- Pyruvate <=> L-Alanine. L-Alanine + 2-Oxoglutarate <=> Pyruvate + L-Glutamate (R00258, EC 2.6.1.2). Catalysed by alanine transaminase: 126879939.
- 7,8-Dihydroneopterin 3'-triphosphate <=> 6-Carboxy-5,6,7,8-tetrahydropterin. 7,8-Dihydroneopterin 3'-triphosphate + H2O <=> 6-Carboxy-5,6,7,8-tetrahydropterin + Acetaldehyde + Triphosphate (R09959, EC 4.1.2.50). Catalysed by 6-pyruvoyltetrahydropterin/6-carboxytetrahydropterin synthase: purple.
- Acetate <=> Acetyl-CoA. ATP + Acetate + CoA <=> AMP + Diphosphate + Acetyl-CoA (R00235, EC 6.2.1.1). Catalysed by acetyl-CoA synthetase: AcCoAS (114337893).
- L-Gulonate <=> L-Gulono-1,4-lactone. L-Gulono-1,4-lactone + H2O <=> L-Gulonate (R02933, EC 3.1.1.17). Catalysed by gluconolactonase: 114324196, 114328716, 114330333, 114330337, 114330338, 114330340, 114331750, 114340496, 126889872.
- 2-Oxo-3-hydroxy-4-phosphobutanoate <=> O-Phospho-4-hydroxy-L-threonine. O-Phospho-4-hydroxy-L-threonine + 2-Oxoglutarate <=> 2-Oxo-3-hydroxy-4-phosphobutanoate + L-Glutamate (R05085, EC 2.6.1.52). Catalysed by phosphoserine aminotransferase: 114331118, 126885218.
- Pyridoxine phosphate <=> Pyridoxal phosphate. Pyridoxine phosphate + Oxygen <=> Hydrogen peroxide + Pyridoxal phosphate (R00278, EC 1.4.3.5). Catalysed by pyridoxamine 5'-phosphate oxidase: 126884144, 126888061, 126888062.
- Thiamin monophosphate <=> Thiamine. Thiamin monophosphate + H2O <=> Thiamine + Orthophosphate (R02135, EC 3.1.3.1, 3.1.3.2). Catalysed by alkaline phosphatase: 114324832, 114345167, 126882726, 126882768; low molecular weight phosphotyrosine protein phosphatase: 114332556.
- Thiamine <=> Thiamin diphosphate. ATP + Thiamine <=> AMP + Thiamin diphosphate (R00619, EC 2.7.6.2). Catalysed by thiamine pyrophosphokinase: 114324530.
- L-Tryptophan <=> Tryptamine. L-Tryptophan <=> Tryptamine + CO2 (R00685, EC 4.1.1.105, 4.1.1.28). Catalysed by aromatic-L-amino-acid/L-tryptophan decarboxylase: 114324460, 114324462, 114324464.
- [Protein]-L-serine + UDP-N-acetyl-D-galactosamine <=> Tn antigen. UDP-N-acetyl-D-galactosamine + [Protein]-L-serine <=> UDP + Tn antigen (R05907, EC 2.4.1.41). Catalysed by polypeptide N-acetylgalactosaminyltransferase: 114329684, Pgant9 (114332128), Pgant5 (114332651), 114337941, 114340315, 114349443, 126880527, Pgant2 (126881231), 126883353.
- Tn antigen <=> Thomsen-Friedenreich antigen. UDP-D-galactose + Tn antigen <=> UDP + Thomsen-Friedenreich antigen (R05908, EC 2.4.1.122). Catalysed by glycoprotein-N-acetylgalactosamine 3-beta-galactosyltransferase: C1GalTA (114330845), 126879924, 126883024.
- 5-Hydroxy-2-oxo-4-ureido-2,5-dihydro-1H-imidazole-5-carboxylate <=> (S)-Allantoin. 5-Hydroxy-2-oxo-4-ureido-2,5-dihydro-1H-imidazole-5-carboxylate <=> (S)-Allantoin + CO2 (R06604, EC 4.1.1.97). Catalysed by 2-oxo-4-hydroxy-4-carboxy-5-ureidoimidazoline decarboxylase: 126884798.
- L-Threonine <=> 2-Oxobutanoate. L-Threonine <=> 2-Oxobutanoate + Ammonia (R00996, EC 4.3.1.19). Catalysed by threonine dehydratase: 114328616, 114333761, 114333763.
- N-Acetyl-D-mannosamine 6-phosphate <=> N-Acetylneuraminate 9-phosphate. N-Acetylneuraminate 9-phosphate + Orthophosphate <=> N-Acetyl-D-mannosamine 6-phosphate + Phosphoenolpyruvate + H2O (R04435, EC 2.5.1.56, 2.5.1.57). Catalysed by sialic acid synthase: NANS (114325108).
- N-Acetylneuraminate 9-phosphate <=> N-Acetylneuraminate. N-Acetylneuraminate 9-phosphate + H2O <=> N-Acetylneuraminate + Orthophosphate (R01805, EC 3.1.3.29). Catalysed by N-acylneuraminate-9-phosphatase: 114333468.
- L-Tyrosine <=> Tyramine. L-Tyrosine <=> Tyramine + CO2 (R00736, EC 4.1.1.28). Catalysed by aromatic-L-amino-acid/L-tryptophan decarboxylase: 114324460, 114324462, 114324464.
- Ammonia <=> L-Glutamine. ATP + L-Glutamate + Ammonia <=> ADP + Orthophosphate + L-Glutamine (R00253, EC 6.3.1.2). Catalysed by glutamine synthetase: 126883095.
- (2R)-3-Sulfolactate <=> 3-Sulfopyruvate. (2R)-3-Sulfolactate + NAD+ <=> 3-Sulfopyruvate + NADH + H+ (R07136, EC 1.1.1.37). Catalysed by malate dehydrogenase: Mdh1; malate dehydrogenase: 114325454, Mdh2, 126885909.
- N-Acetylornithine <=> L-Ornithine. N-Acetylornithine + H2O <=> Acetate + L-Ornithine (R00669, EC 3.5.1.14). Catalysed by aminoacylase: 114336237.
- L-Aspartate <=> beta-Alanine. L-Aspartate <=> beta-Alanine + CO2 (R00489, EC 4.1.1.11, 4.1.1.15). Catalysed by glutamate decarboxylase: 126882944; sulfinoalanine decarboxylase / aspartate 1-decarboxylase: 114338200, b (126886429).
- Acetoacetate <=> (R)-3-Hydroxybutanoate. (R)-3-Hydroxybutanoate + NAD+ <=> Acetoacetate + NADH + H+ (R01361, EC 1.1.1.30). Catalysed by 3-hydroxybutyrate dehydrogenase: 114338381.
- L-Serine <=> Pyruvate. L-Serine <=> Pyruvate + Ammonia (R00220, EC 4.3.1.19). Catalysed by threonine dehydratase: 114328616, 114333761, 114333763.
- Spermine <=> 3-Aminopropanal. Spermine + Oxygen + H2O <=> Spermidine + 3-Aminopropanal + Hydrogen peroxide (R09076, EC 1.5.3.16). Catalysed by spermine oxidase: 114324461, 114327847, 126880633, 126880640.
- 3-Aminopropanal <=> beta-Alanine. 3-Aminopropanal + NAD+ + H2O <=> beta-Alanine + NADH + H+ (R00904, EC 1.2.1.3, 1.2.1.5). Catalysed by aldehyde dehydrogenase (NAD+): 114327925, 126888229; aldehyde dehydrogenase (NAD(P)+): 114329600, 114329601; aldehyde dehydrogenase family 7 member A1: Aldh7A1.
- N-Acetyl-alpha-D-galactosamine 1-phosphate <=> UDP-N-acetyl-D-galactosamine. UTP + N-Acetyl-alpha-D-galactosamine 1-phosphate <=> Diphosphate + UDP-N-acetyl-D-galactosamine (R10183, EC 2.7.7.83). Catalysed by UDP-N-acetylglucosamine/UDP-N-acetylgalactosamine diphosphorylase: mmy, 114343759.
- Androstenedione <=> Testosterone. Testosterone + NAD+ <=> Androstenedione + NADH + H+ (R01836, EC 1.1.1.239). Catalysed by 17beta-estradiol 17-dehydrogenase / 3alpha(17beta)-hydroxysteroid dehydrogenase (NAD+) / 3-oxoacyl-[acyl-carrier protein] reductase alpha subunit: 114328989.
- Testosterone <=> Dihydrotestosterone. Dihydrotestosterone + NADP+ <=> Testosterone + NADPH + H+ (R02497, EC 1.3.1.22). Catalysed by 3-oxo-5-alpha-steroid 4-dehydrogenase 3 / polyprenol reductase: 114326130.
- N4-Acetylaminobutanal <=> 4-Acetamidobutanoate. N4-Acetylaminobutanal + NAD+ + H2O <=> 4-Acetamidobutanoate + NADH + H+ (R05050, EC 1.2.1.3). Catalysed by aldehyde dehydrogenase (NAD+): 114327925, 126888229; aldehyde dehydrogenase family 7 member A1: Aldh7A1.
- (S)-Malate <=> Pyruvate + CO2. (S)-Malate + NADP+ <=> Pyruvate + CO2 + NADPH + H+ (R00216, EC 1.1.1.40). Catalysed by malate dehydrogenase (oxaloacetate-decarboxylating)(NADP+): Men-b (114331406), 114332353.
- Sulfate <=> Adenylyl sulfate. ATP + Sulfate <=> Diphosphate + Adenylyl sulfate (R00529, EC 2.7.7.4). Catalysed by 3'-phosphoadenosine 5'-phosphosulfate synthase: 114338143, 126892049.
- Adenylyl sulfate <=> 3'-Phosphoadenylyl sulfate. ATP + Adenylyl sulfate <=> ADP + 3'-Phosphoadenylyl sulfate (R00509, EC 2.7.1.25). Catalysed by 3'-phosphoadenosine 5'-phosphosulfate synthase: 114338143, 126892049.
- 2,5-Dioxopentanoate <=> 2-Oxoglutarate. 2,5-Dioxopentanoate + NADP+ + H2O <=> 2-Oxoglutarate + NADPH + H+ (R00264, EC 1.2.1.3). Catalysed by aldehyde dehydrogenase (NAD+): 114327925, 126888229.
- Phenylpyruvate <=> L-Phenylalanine. L-Phenylalanine + 2-Oxoglutarate <=> Phenylpyruvate + L-Glutamate (R00694, EC 2.6.1.1, 2.6.1.5). Catalysed by tyrosine aminotransferase: 126887122; aspartate aminotransferase, cytoplasmic: Got1; aspartate aminotransferase, mitochondrial: Got2, 126885189, 126885190.
- Pectate <=> Digalacturonate. Pectate + H2O <=> Digalacturonate + Pectate (R02360, EC 3.2.1.15). Catalysed by polygalacturonase: 114325268, 114327200, 114330767, 114330800, 114334455, 114334884, 114335564, 114335565, 114335566, 114335567, 114340615, 114341582, 114342465, 126882337.
- L-Glutamate 5-semialdehyde <=> L-Glutamate. L-Glutamate 5-semialdehyde + NADP+ + H2O <=> L-Glutamate + NADPH + H+ (R13148, EC 1.2.1.88). Catalysed by 1-pyrroline-5-carboxylate dehydrogenase: P5CDh1 (114339214).
- Sarcosine <=> Glycine. Sarcosine + Tetrahydrofolate + Electron-transferring flavoprotein <=> Glycine + 5,10-Methylenetetrahydrofolate + Reduced electron-transferring flavoprotein (R00611, EC 1.5.8.3). Catalysed by sarcosine dehydrogenase: 126884307.
- D-Mannose 6-phosphate <=> 3-Deoxy-D-glycero-D-galacto-non-2-ulopyranosonate 9-phosphate. Phosphoenolpyruvate + D-Mannose 6-phosphate + H2O <=> 3-Deoxy-D-glycero-D-galacto-non-2-ulopyranosonate 9-phosphate + Orthophosphate (R11439, EC 2.5.1.132). Catalysed by sialic acid synthase: NANS.
- UDP-glucuronate <=> UDP-D-xylose. UDP-glucuronate <=> UDP-D-xylose + CO2 (R01384, EC 4.1.1.35). Catalysed by UDP-glucuronate decarboxylase: 114327569.
- myo-Inositol <=> D-Glucuronate. myo-Inositol + Oxygen <=> D-Glucuronate + H2O (R01184, EC 1.13.99.1). Catalysed by inositol oxygenase: 126880188.
- N-Acetyl-D-glucosamine <=> N-Acetyl-D-glucosamine 6-phosphate. ATP + N-Acetyl-D-glucosamine <=> ADP + N-Acetyl-D-glucosamine 6-phosphate (R01201, EC 2.7.1.59). Catalysed by N-acetylglucosamine kinase: 114327488.
- N-Acylsphingosine <=> Glucosylceramide. UDP-glucose + N-Acylsphingosine <=> UDP + Glucosylceramide (R01497, EC 2.4.1.80). Catalysed by ceramide glucosyltransferase: 114333918.
- Betaine aldehyde <=> Betaine. Betaine aldehyde + NAD+ + H2O <=> Betaine + NADH + 2 H+ (R02565, EC 1.2.1.8). Catalysed by aldehyde dehydrogenase family 7 member A1: Aldh7A1.
- Betaine aldehyde <=> Betaine. Betaine aldehyde + NADP+ + H2O <=> Betaine + NADPH + 2 H+ (R02566, EC 1.2.1.8). Catalysed by aldehyde dehydrogenase family 7 member A1: Aldh7A1.
- Lactosylceramide <=> Globotriaosylceramide. UDP-D-galactose + Lactosylceramide <=> UDP + Globotriaosylceramide (R05960, EC 2.4.1.228). Catalysed by lactosylceramide 4-alpha-galactosyltransferase: 114327496, 114332530, 114332540, 114334359, 114334360, 114335297, 114335298, 126886818.
- Lc3Cer <=> Lc4Cer. UDP-D-galactose + Lc3Cer <=> UDP + Lc4Cer (R06006, EC 2.4.1.86). Catalysed by beta-1,3-galactosyltransferase 1: 114338446.
- Hexadecanoic acid <=> Palmitoyl-CoA. ATP + Hexadecanoic acid + CoA <=> AMP + Palmitoyl-CoA + Diphosphate (R01280, EC 6.2.1.3). Catalysed by long-chain-fatty-acid---CoA ligase: 114333162, Acsl (126891622), 126891623; long-chain-fatty-acid---CoA ligase: 114329120.
- Ubiquinone + NADH + H+ => Ubiquinol + NAD+. Ubiquinone + NADH + H+ + 4 H+ <=> Ubiquinol + NAD+ + 4 H+ (R11945, EC 7.1.1.2). Catalysed by NADH dehydrogenase (ubiquinone) Fe-S protein 1: ND-75 (126887837); NADH dehydrogenase (ubiquinone) Fe-S protein 2: ND-49 (114327291), 126888545; NADH dehydrogenase (ubiquinone) Fe-S protein 3: 114334307, 126882540; NADH dehydrogenase (ubiquinone) Fe-S protein 7: 114328069; NADH dehydrogenase (ubiquinone) Fe-S protein 8: ND-23 (114328448); NADH dehydrogenase (ubiquinone) flavoprotein 1: ND-51 (126890063); NADH dehydrogenase (ubiquinone) flavoprotein 2: ND-24 (126881198).
- Ubiquinone + Succinate <=> Ubiquinol + Fumarate (R13223, EC 1.3.5.1). Catalysed by succinate dehydrogenase (ubiquinone) flavoprotein subunit: SdhA, 126882496; succinate dehydrogenase (ubiquinone) iron-sulfur subunit: SdhB, 114349355.
- D-Ribose 5-phosphate <=> 5-Phospho-alpha-D-ribose 1-diphosphate. ATP + D-Ribose 5-phosphate <=> AMP + 5-Phospho-alpha-D-ribose 1-diphosphate (R01049, EC 2.7.6.1). Catalysed by ribose-phosphate pyrophosphokinase: Prps (114329218), 126881297.
- (Glc)3 (GlcNAc)2 (Man)9 (PP-Dol)1 + Protein asparagine <=> Dolichyl diphosphate + (Glc)3 (GlcNAc)2 (Man)9 (Asn)1. Protein asparagine + G00008 <=> Dolichyl diphosphate + G00009 (R05976, EC 2.4.99.18). Catalysed by dolichyl-diphosphooligosaccharide---protein glycosyltransferase subunit 4: 126883560; dolichyl-diphosphooligosaccharide---protein glycosyltransferase: Stt3A (114326994), Stt3B (114330878); dolichyl-diphosphooligosaccharide---protein glycosyltransferase subunit 1 (ribophorin I): 114340472, 126890518; dolichyl-diphosphooligosaccharide---protein glycosyltransferase subunit DAD1/OST2: Dad1 (114335834); dolichyl-diphosphooligosaccharide---protein glycosyltransferase subunit DDOST/WBP1: Ost48 (114335270).
- Malonyl-[acyl-carrier protein] + Hexadecanoyl-[acp] <=> 3-Oxostearoyl-[acp]. Hexadecanoyl-[acp] + Malonyl-[acyl-carrier protein] <=> 3-Oxostearoyl-[acp] + Acyl-carrier protein + CO2 (R07762, EC 2.3.1.179, 2.3.1.199). Catalysed by 3-oxoacyl-[acyl-carrier-protein] synthase II: 114336384; elongation of very long chain fatty acids protein 6: 114324249, 114324250.
- Tetradecanoyl-[acp] <=> Tetradecanoic acid. Tetradecanoyl-[acp] + H2O <=> Acyl-carrier protein + Tetradecanoic acid (R08159, EC 3.1.2.14). Catalysed by fatty acid synthase, animal type: 114325674, 114327245, 114328490, 114329820, 114335081, 114335902, 114339102, FASN1, 126882672, 126882891, 126888359.
- Hexadecanoyl-[acp] <=> Hexadecanoic acid. Hexadecanoyl-[acp] + H2O <=> Acyl-carrier protein + Hexadecanoic acid (R01706, EC 2.3.1.85). Catalysed by fatty acid synthase, animal type: 114325674, 114327245, 114328490, 114329820, 114335081, 114335902, 114339102, FASN1, 126882672, 126882891, 126888359.
- Hexadecanoic acid <=> Palmitoyl-CoA. Palmitoyl-CoA + H2O <=> CoA + Hexadecanoic acid (R01274, EC 3.1.2.22). Catalysed by palmitoyl-protein thioesterase: Ppt2 (114324842), Ppt1 (126890756).
- Palmitoyl-CoA + Retinol <=> CoA + Retinyl palmitate (R02367, EC 2.3.1.76). Catalysed by diacylglycerol O-acyltransferase 1: mdy.
- Retinol <=> Retinal. Retinol + NAD+ <=> Retinal + NADH + H+ (R02124, EC 1.1.1.1, 1.1.1.105). Catalysed by S-(hydroxymethyl)glutathione dehydrogenase / alcohol dehydrogenase: Fdh (114328939); all-trans-retinol dehydrogenase (NAD+): 126881248, 126886618.
- Links Retinol and Retinyl ester. Acyl-CoA + Retinol <=> CoA + Retinyl ester (R02366, EC 2.3.1.76). Catalysed by diacylglycerol O-acyltransferase 1: mdy.
- 11-cis-Retinol <=> 11-cis-Retinyl palmitate. Palmitoyl-CoA + 11-cis-Retinol <=> CoA + 11-cis-Retinyl palmitate (R08381, EC 2.3.1.76). Catalysed by diacylglycerol O-acyltransferase 1: mdy.
- Retinol <=> Retinal. Retinol + NADP+ <=> Retinal + NADPH + H+ (R08379, EC 1.1.1.300). Catalysed by dehydrogenase/reductase SDR family member 4: 114349468, 126889491; retinol dehydrogenase 12: 114328973, 114328980, 114335900, 114342085, 126881915, 126886616, 126887328, 126887329, 126887362, 126889909.
- Malonyl-CoA <=> Very-long-chain 3-oxoacyl-CoA. Very-long-chain acyl-CoA + Malonyl-CoA <=> Very-long-chain 3-oxoacyl-CoA + CO2 + CoA (R10825, EC 2.3.1.199). Catalysed by elongation of very long chain fatty acids protein 6: 114324249, 114324250; elongation of very long chain fatty acids protein 4: 114325898, 114336231; elongation of very long chain fatty acids protein 7: 114324422, 114325801, 114333230, 114333247, sit (114340630), 126879429, 126879431, 126879981, 126881679.
- Acetoacetyl-CoA <=> Acetoacetate. Succinyl-CoA + Acetoacetate <=> Succinate + Acetoacetyl-CoA (R00410, EC 2.8.3.5). Catalysed by 3-oxoacid CoA-transferase: SCOT (126889707).
- Episterol <=> 5,7,24(28)-Ergostatrienol. Episterol + 2 Ferrocytochrome b5 + Oxygen + 2 H+ <=> 5,7,24(28)-Ergostatrienol + 2 Ferricytochrome b5 + 2 H2O (R07505). Catalysed by Delta7-sterol 5-desaturase: 126885299.
- 24-Methylenecholesterol <=> 24-epi-Campesterol. 24-Methylenecholesterol + NADPH + H+ <=> 24-epi-Campesterol + NADP+ (R11096, EC 1.3.1.-). Catalysed by Delta24-sterol reductase: 114325123, 114337075.
- Carnosine <=> beta-Alanyl-N(pi)-methyl-L-histidine. S-Adenosyl-L-methionine + Carnosine <=> S-Adenosyl-L-homocysteine + beta-Alanyl-N(pi)-methyl-L-histidine (R02144, EC 2.1.1.22). Catalysed by carnosine N-methyltransferase: 114326876.
- beta-Alanine <=> Carnosine. Carnosine + H2O <=> beta-Alanine + L-Histidine (R01166, EC 3.4.13.18). Catalysed by cytosolic nonspecific dipeptidase: 114332923, Cndp2 (126884595).
- 3-Oxopropanoate <=> beta-Alanine. beta-Alanine + 2-Oxoglutarate <=> 3-Oxopropanoate + L-Glutamate (R00908, EC 2.6.1.19). Catalysed by 4-aminobutyrate aminotransferase / (S)-3-amino-2-methylpropionate transaminase: 114326932, 114326934, 114327771, 126889617.
- Propanoyl-CoA <=> (S)-Methylmalonyl-CoA. (S)-Methylmalonyl-CoA <=> Propanoyl-CoA + CO2 (R00923, EC 4.1.1.-). Catalysed by ethylmalonyl-CoA/methylmalonyl-CoA decarboxylase: 126887417.
- Methylmalonate <=> (R)-Methylmalonyl-CoA. Methylmalonate + CoA + ATP <=> (R)-Methylmalonyl-CoA + AMP + Diphosphate (R03383, EC 6.2.1.-). Catalysed by malonyl-CoA/methylmalonyl-CoA synthetase: Acsf3 (126879413).
- Propanoyl-CoA <=> 2-Methylacetoacetyl-CoA. Propanoyl-CoA + Acetyl-CoA <=> CoA + 2-Methylacetoacetyl-CoA (R00927, EC 2.3.1.16). Catalysed by acetyl-CoA acyltransferase 2: yip2; acetyl-CoA acyltransferase: Mtpbeta.
- Propanoyl-CoA <=> Enzyme N6-(S-propyldihydrolipoyl)lysine. Propanoyl-CoA + Enzyme N6-(dihydrolipoyl)lysine <=> CoA + Enzyme N6-(S-propyldihydrolipoyl)lysine (R10998, EC 2.3.1.168). Catalysed by 2-oxoisovalerate dehydrogenase E2 component (dihydrolipoyl transacylase): Dbct.
- L-Glutamate <=> L-Glutamine. L-Glutamine + H2O <=> L-Glutamate + Ammonia (R00256, EC 3.5.1.2, 6.3.5.5). Catalysed by glutaminase: 126893188; carbamoyl-phosphate synthase / aspartate carbamoyltransferase / dihydroorotase: rudimentary.
- 2-Oxoglutaramate <=> 2-Oxoglutarate. 2-Oxoglutaramate + H2O <=> 2-Oxoglutarate + Ammonia (R00269, EC 3.5.1.3). Catalysed by omega-amidase: 126884220.
- 2-Oxoglutarate <=> L-Glutamate. 2 L-Glutamate + NAD+ <=> L-Glutamine + 2-Oxoglutarate + NADH + H+ (R00093, EC 1.4.1.14). Catalysed by glutamate synthase (NADH): 114336495.
- L-Glutamate <=> (S)-1-Pyrroline-5-carboxylate. (S)-1-Pyrroline-5-carboxylate + NAD+ + 2 H2O <=> L-Glutamate + NADH + H+ (R00707, EC 1.2.1.88). Catalysed by 1-pyrroline-5-carboxylate dehydrogenase: P5CDh1.
- 2-Oxoglutarate <=> L-Glutamate. L-Glutamate + NAD+ + H2O <=> 2-Oxoglutarate + Ammonia + NADH + H+ (R00243, EC 1.4.1.3). Catalysed by glutamate dehydrogenase (NAD(P)+): 114330259, 126889420.
- Glycine + 2-Oxoglutarate <=> Glyoxylate + L-Glutamate. Glycine + H2O + Oxygen <=> Glyoxylate + Ammonia + Hydrogen peroxide (R00366, EC 1.4.3.3). Catalysed by D-amino-acid oxidase: Daao2 (114337881).
- Glyoxylate <=> Glycolate. Glycolate + NADP+ <=> Glyoxylate + NADPH + H+ (R00465, EC 1.1.1.79). Catalysed by glyoxylate/hydroxypyruvate reductase: 114340218, 114340310, 126889752, 126889753.
- (4R)-4-Hydroxy-2-oxoglutarate <=> L-erythro-4-Hydroxyglutamate. L-erythro-4-Hydroxyglutamate + 2-Oxoglutarate <=> (4R)-4-Hydroxy-2-oxoglutarate + L-Glutamate (R05052, EC 2.6.1.1). Catalysed by aspartate aminotransferase, cytoplasmic: Got1; aspartate aminotransferase, mitochondrial: Got2, 126885189, 126885190.
- L-erythro-4-Hydroxyglutamate <=> L-1-Pyrroline-3-hydroxy-5-carboxylate. L-1-Pyrroline-3-hydroxy-5-carboxylate + NAD+ + 2 H2O <=> L-erythro-4-Hydroxyglutamate + NADH + H+ (R04444, EC 1.2.1.88). Catalysed by 1-pyrroline-5-carboxylate dehydrogenase: P5CDh1.
- L-erythro-4-Hydroxyglutamate <=> L-1-Pyrroline-3-hydroxy-5-carboxylate. L-1-Pyrroline-3-hydroxy-5-carboxylate + NADP+ + 2 H2O <=> L-erythro-4-Hydroxyglutamate + NADPH + H+ (R04445, EC 1.2.1.88). Catalysed by 1-pyrroline-5-carboxylate dehydrogenase: P5CDh1.
- L-erythro-4-Hydroxyglutamate <=> L-4-Hydroxyglutamate semialdehyde. L-erythro-4-Hydroxyglutamate + NADH + H+ <=> L-4-Hydroxyglutamate semialdehyde + NAD+ + H2O (R05051, EC 1.2.1.88). Catalysed by 1-pyrroline-5-carboxylate dehydrogenase: P5CDh1.
- L-Serine + Glyoxylate <=> Glycine + Hydroxypyruvate. L-Serine + Pyruvate <=> Hydroxypyruvate + L-Alanine (R00585, EC 2.6.1.51). Catalysed by alanine-glyoxylate transaminase / serine-glyoxylate transaminase / serine-pyruvate transaminase: 126887634.
- Pyridoxine <=> Pyridoxine phosphate. ATP + Pyridoxine <=> ADP + Pyridoxine phosphate (R01909, EC 2.7.1.35). Catalysed by pyridoxine kinase: 126887103.
- Pyridoxine <=> Pyridoxine phosphate. Pyridoxine + Orthophosphate <=> Pyridoxine phosphate + H2O (R01911, EC 3.1.3.74). Catalysed by pyridoxal phosphate phosphatase PHOSPHO2: 126880165.
- Hydroxypyruvate <=> 2-Hydroxy-3-oxopropanoate (R01394, EC 5.3.1.22). Catalysed by hydroxypyruvate isomerase: Gip (114329726).
- Glycine <=> L-Threonine. L-Threonine <=> Glycine + Acetaldehyde (R00751, EC 4.1.2.48). Catalysed by threonine aldolase: 114339167.
- D-Aspartate <=> Oxaloacetate. D-Aspartate + H2O + Oxygen <=> Oxaloacetate + Ammonia + Hydrogen peroxide (R00359, EC 1.4.3.1). Catalysed by D-aspartate oxidase: Daao1 (114340388).
- Acetate <=> Acetyl adenylate. ATP + Acetate <=> Diphosphate + Acetyl adenylate (R00316, EC 6.2.1.1). Catalysed by acetyl-CoA synthetase: AcCoAS.
- Acetyl adenylate <=> Acetyl-CoA. Acetyl adenylate + CoA <=> AMP + Acetyl-CoA (R00236, EC 6.2.1.1). Catalysed by acetyl-CoA synthetase: AcCoAS.

The pathway described above: Metabolic pathways - Diabrotica virgifera virgifera (western corn rootworm)
KEGG pathway dvv01100
